Reactions with no subsystem in Komagataella phaffii GS115 (part 54 of 129)
Subsystem of modelPP_Glucoseoxidase (edkerk/pcSecYeastSpecies), a genome-scale metabolic model of Komagataella phaffii GS115. It holds 18094 reactions and 849 genes.

8952. PAS_chr4_0395_OG_M1_M8_GNG_G4_GOG_G1 Mature (PAS_chr4_0395_Mature)
   PAS_chr4_0395_OG_M1_M8_GNG_G4_GOG_G1 => PAS_chr4_0395_OG_M1_M8_GNG_G4_GOG_G1_mature  (Golgi)

8953. PAS chr4 0395 OG M1 M8 GLNG Golgi N linked glycosylation II sec Mnn2pB complex (PAS_chr4_0395_GLNG_Golgi_N_linked_glycosylation_II_sec_Mnn2pB_complex)
   0.2 GDP-D-mannose + PAS_chr4_0395_OG_M1_M8_GNG_G3 => 0.2 GDP + PAS_chr4_0395_OG_M1_M8_GNG_G4  (Golgi)

8954. PAS chr4 0395 OG M1 M8 GLNG Golgi N linked glycosylation II sec Mnn2pC complex (PAS_chr4_0395_GLNG_Golgi_N_linked_glycosylation_II_sec_Mnn2pC_complex)
   0.2 GDP-D-mannose + PAS_chr4_0395_OG_M1_M8_GNG_G3 => 0.2 GDP + PAS_chr4_0395_OG_M1_M8_GNG_G4  (Golgi)

8955. PAS chr4 0403 ERAD misfold sec Kar2p complex (PAS_chr4_0403_misfold_ERAD_sec_Kar2p_complex)
   5 ATP + 5 H2O + PAS_chr4_0403 => 5 ADP + 5 Phosphate + 5 H+ + PAS_chr4_0403_misf  (endoplasmic reticulum)

8956. PAS_chr4_0403_ERAD2B
   PAS_chr4_0403_misf => PAS_chr4_0403_misf_G1  (endoplasmic reticulum)

8957. PAS_chr4_0403_ER no real function3 (PAS_chr4_0403_ERAD3B)
   PAS_chr4_0403_misf_G1 => PAS_chr4_0403_misf_G2  (endoplasmic reticulum)

8958. PAS_chr4_0403_ER no real function4 (PAS_chr4_0403_ERAD4B)
   PAS_chr4_0403_misf_G2 => PAS_chr4_0403_misf_G3  (endoplasmic reticulum)

8959. PAS chr4 0403 GPImisfoldII (PAS_chr4_0403_ERAD5B)
   PAS_chr4_0403_misf_G3 => PAS_chr4_0403_misf_G4  (endoplasmic reticulum)

8960. PAS chr4 0403 sec Ubc6p Ubc7p Hrd1p Hrd3p Der1p complex (PAS_chr4_0403_ERADM_sec_Ubc6p_Ubc7p_Hrd1p_Hrd3p_Der1p_complex)
   PAS_chr4_0403_misf_G4 => PAS_chr4_0403_misf_G5  (endoplasmic reticulum)

8961. PAS_chr4_0403_ERADM2_sec_Ubc6p_Ubc7p_Doa10p_complex
   PAS_chr4_0403_misf_G4 => PAS_chr4_0403_misf_G5  (endoplasmic reticulum)

8962. PAS_chr4_0403_cycle_accumulation
   PAS_chr4_0403_misf => PAS_chr4_0403_misf2  (endoplasmic reticulum)

8963. PAS chr4 0403 cycle accumulation sec acc kar2p complex (PAS_chr4_0403_cycle_accumulation_sec_acc_Kar2p_complex)
   50 ATP + 50 H2O + PAS_chr4_0403_misf2 => 50 ADP + 50 Phosphate + 50 H+ + PAS_chr4_0403_misfolding_acc  (endoplasmic reticulum)

8964. PAS chr4 0403 ERAD sec Dsk2p Rad23p Uba1p complex (PAS_chr4_0403_ERAD7C_sec_Dsk2p_Rad23p_Uba1p_complex)
   PAS_chr4_0403_misf_G6 => PAS_chr4_0403_misfolding  (cytoplasm)

8965. PAS_chr4_0403_degradation_misfolding_c
   PAS_chr4_0403_misfolding => PAS_chr4_0403_subunit  (cytoplasm)

8966. r_PAS_chr4_0403_subunit_degradation
   230 H2O + 230 ATP + PAS_chr4_0403_subunit => 230 H+ + 230 Phosphate + 15 L-Glutamine + 8 L-Glutamate + 230 ADP + 2 L-Methionine + 16 L-Serine + 6 L-Alanine + 7 L-Aspartate + 4 Glycine + 7 L-Asparagine + 6 L-Arginine + 5 L-Tryptophan + 10 L-Phenylalanine + 18 L-Lysine + 10 L-Tyrosine + 9 L-Threonine + 20 L-Leucine + L-Histidine + 12 L-Valine + 9 L-Proline + 13 L-Isoleucine  (cytoplasm)

8967. PAS_chr4_0403_COPII_TransM_ERGL1B_sec_Sec12p_Sar1p_Sec23p_Sec24p_Bet1p_Bos1p_complex Pre budding complex forming for soluble proteins (PAS_chr4_0403_COPII_TransM_ERGL1B_sec_Sec12p_Sar1p_Sec23p_Sec24p_Bet1p_Bos1p_complex)
   H2O + GTP + PAS_chr4_0403 => Phosphate + H+ + GDP + PAS_chr4_0403_COP_coated  (endoplasmic reticulum)

8968. PAS_chr4_0403_COPII_TransM_ERGL1B_sec_Sec12p_Sar1p_Shl23p_Lst1p_Bet1p_Bos1p_complex Pre budding complex forming for soluble proteins (PAS_chr4_0403_COPII_TransM_ERGL1B_sec_Sec12p_Sar1p_Shl23p_Lst1p_Bet1p_Bos1p_complex)
   H2O + GTP + PAS_chr4_0403 => Phosphate + H+ + GDP + PAS_chr4_0403_COP_coated  (endoplasmic reticulum)

8969. PAS_chr4_0403 Mature (PAS_chr4_0403_Mature)
   PAS_chr4_0403 => PAS_chr4_0403_mature  (Golgi)

8970. PAS_chr4_0606_degradation_misfolding_c
   PAS_chr4_0606_misfolding => PAS_chr4_0606_subunit  (cytoplasm)

8971. r_PAS_chr4_0606_subunit_degradation
   1322 H2O + 1322 ATP + PAS_chr4_0606_subunit => 1322 H+ + 1322 Phosphate + 34 L-Glutamine + 142 L-Glutamate + 1322 ADP + 6 L-Methionine + 112 L-Serine + 55 L-Alanine + 90 L-Aspartate + 40 Glycine + 44 L-Asparagine + 17 L-Arginine + 2 L-Tryptophan + 22 L-Phenylalanine + 79 L-Lysine + 17 L-Tyrosine + 91 L-Threonine + 6 L-Cysteine + 74 L-Leucine + 20 L-Histidine + 71 L-Valine + 31 L-Proline + 65 L-Isoleucine  (cytoplasm)

8972. PAS chr4 0606 OG M1 GLOG Golgi O linked manosylation I sec KTR complex (PAS_chr4_0606_GLOG_Golgi_O_linked_manosylation_I_sec_KTR_complex)
   2 GDP-D-mannose + PAS_chr4_0606_OG_M1 => 2 GDP + PAS_chr4_0606_OG_M1_GOG_G1  (Golgi)

8973. PAS_chr4_0606_OG_M1_GOG_G1 Mature (PAS_chr4_0606_Mature)
   PAS_chr4_0606_OG_M1_GOG_G1 => PAS_chr4_0606_OG_M1_GOG_G1_mature  (Golgi)

8974. PAS chr4 0775 ERAD misfold sec Kar2p complex (PAS_chr4_0775_misfold_ERAD_sec_Kar2p_complex)
   5 ATP + 5 H2O + PAS_chr4_0775 => 5 ADP + 5 Phosphate + 5 H+ + PAS_chr4_0775_misf  (endoplasmic reticulum)

8975. PAS_chr4_0775_ERAD2B
   PAS_chr4_0775_misf => PAS_chr4_0775_misf_G1  (endoplasmic reticulum)

8976. PAS_chr4_0775_ER no real function3 (PAS_chr4_0775_ERAD3B)
   PAS_chr4_0775_misf_G1 => PAS_chr4_0775_misf_G2  (endoplasmic reticulum)

8977. PAS_chr4_0775_ER no real function4 (PAS_chr4_0775_ERAD4B)
   PAS_chr4_0775_misf_G2 => PAS_chr4_0775_misf_G3  (endoplasmic reticulum)

8978. PAS chr4 0775 GPImisfoldII (PAS_chr4_0775_ERAD5B)
   PAS_chr4_0775_misf_G3 => PAS_chr4_0775_misf_G4  (endoplasmic reticulum)

8979. PAS chr4 0775 sec Ubc6p Ubc7p Hrd1p Hrd3p Der1p complex (PAS_chr4_0775_ERADM_sec_Ubc6p_Ubc7p_Hrd1p_Hrd3p_Der1p_complex)
   PAS_chr4_0775_misf_G4 => PAS_chr4_0775_misf_G5  (endoplasmic reticulum)

8980. PAS_chr4_0775_ERADM2_sec_Ubc6p_Ubc7p_Doa10p_complex
   PAS_chr4_0775_misf_G4 => PAS_chr4_0775_misf_G5  (endoplasmic reticulum)

8981. PAS_chr4_0775_cycle_accumulation
   PAS_chr4_0775_misf => PAS_chr4_0775_misf2  (endoplasmic reticulum)

8982. PAS chr4 0775 cycle accumulation sec acc kar2p complex (PAS_chr4_0775_cycle_accumulation_sec_acc_Kar2p_complex)
   50 ATP + 50 H2O + PAS_chr4_0775_misf2 => 50 ADP + 50 Phosphate + 50 H+ + PAS_chr4_0775_misfolding_acc  (endoplasmic reticulum)

8983. PAS chr4 0775 ERAD sec Dsk2p Rad23p Uba1p complex (PAS_chr4_0775_ERAD7C_sec_Dsk2p_Rad23p_Uba1p_complex)
   PAS_chr4_0775_misf_G6 => PAS_chr4_0775_misfolding  (cytoplasm)

8984. PAS_chr4_0775_degradation_misfolding_c
   PAS_chr4_0775_misfolding => PAS_chr4_0775_subunit  (cytoplasm)

8985. r_PAS_chr4_0775_subunit_degradation
   247 H2O + 247 ATP + PAS_chr4_0775_subunit => 247 H+ + 247 Phosphate + 6 L-Glutamine + 7 L-Glutamate + 247 ADP + 3 L-Methionine + 14 L-Serine + 11 L-Alanine + 4 L-Aspartate + 7 Glycine + 7 L-Asparagine + 7 L-Arginine + 4 L-Tryptophan + 17 L-Phenylalanine + 12 L-Lysine + 18 L-Tyrosine + 10 L-Threonine + 23 L-Leucine + L-Histidine + 19 L-Valine + 4 L-Proline + 17 L-Isoleucine  (cytoplasm)

8986. PAS_chr4_0775_COPII_TransM_ERGL1B_sec_Sec12p_Sar1p_Sec23p_Sec24p_Bet1p_Bos1p_complex Pre budding complex forming for soluble proteins (PAS_chr4_0775_COPII_TransM_ERGL1B_sec_Sec12p_Sar1p_Sec23p_Sec24p_Bet1p_Bos1p_complex)
   H2O + GTP + PAS_chr4_0775 => Phosphate + H+ + GDP + PAS_chr4_0775_COP_coated  (endoplasmic reticulum)

8987. PAS_chr4_0775_COPII_TransM_ERGL1B_sec_Sec12p_Sar1p_Shl23p_Lst1p_Bet1p_Bos1p_complex Pre budding complex forming for soluble proteins (PAS_chr4_0775_COPII_TransM_ERGL1B_sec_Sec12p_Sar1p_Shl23p_Lst1p_Bet1p_Bos1p_complex)
   H2O + GTP + PAS_chr4_0775 => Phosphate + H+ + GDP + PAS_chr4_0775_COP_coated  (endoplasmic reticulum)

8988. PAS_chr4_0775 Mature (PAS_chr4_0775_Mature)
   PAS_chr4_0775 => PAS_chr4_0775_mature  (Golgi)

8989. PAS_chr4_0844_DSB_PDI_BIP_NEFS_complex Formation of folding complex with Kar2ATP and disulfide bond formation (PAS_chr4_0844_DSB_sec_BIP_NEFS_complex)
   11.775 ATP + 11.775 H2O + PAS_chr4_0844 => 11.775 ADP + 11.775 Phosphate + 11.775 H+ + PAS_chr4_0844_Kar2ATPcplx  (endoplasmic reticulum)

8990. PAS chr4 0844 DSB ERAD sec Dsk2p Rad23p Uba1p complex (PAS_chr4_0844_ERAD7C_sec_Dsk2p_Rad23p_Uba1p_complex)
   PAS_chr4_0844_DSB_misf_G6 => PAS_chr4_0844_misfolding  (cytoplasm)

8991. PAS_chr4_0844_degradation_misfolding_c
   PAS_chr4_0844_misfolding => PAS_chr4_0844_subunit  (cytoplasm)

8992. r_PAS_chr4_0844_subunit_degradation
   583 H2O + 583 ATP + PAS_chr4_0844_subunit => 583 H+ + 583 Phosphate + 17 L-Glutamine + 55 L-Glutamate + 583 ADP + 4 L-Methionine + 25 L-Serine + 41 L-Alanine + 34 L-Aspartate + 20 Glycine + 16 L-Asparagine + 7 L-Arginine + 3 L-Tryptophan + 18 L-Phenylalanine + 37 L-Lysine + 16 L-Tyrosine + 17 L-Threonine + 6 L-Cysteine + 36 L-Leucine + 13 L-Histidine + 35 L-Valine + 24 L-Proline + 26 L-Isoleucine  (cytoplasm)

8993. PAS_chr4_0844_DSB Mature (PAS_chr4_0844_Mature)
   PAS_chr4_0844_DSB => PAS_chr4_0844_DSB_mature  (Golgi)

8994. PAS_chr4_0844_DSB_mature_GLER3_final demand (PAS_chr4_0844_GLER3_Final_demand)
   PAS_chr4_0844_mature => PAS_chr4_0844_folding  (endoplasmic reticulum)

8995. sec_Pdi1p_complex_formation
   PAS_chr4_0844_folding => sec_Pdi1p_complex  (endoplasmic reticulum)

8996. r_AT250_GQ_6800866_subunit_degradation
   218 H2O + 218 ATP + AT250_GQ_6800866_subunit => 218 H+ + 218 Phosphate + 10 L-Glutamine + 6 L-Glutamate + 218 ADP + 8 L-Methionine + 9 L-Serine + 7 L-Alanine + 10 L-Aspartate + 5 Glycine + 11 L-Asparagine + 11 L-Arginine + 2 L-Tryptophan + 11 L-Phenylalanine + 10 L-Lysine + 11 L-Tyrosine + 8 L-Threonine + 2 L-Cysteine + 16 L-Leucine + 2 L-Histidine + 7 L-Valine + 8 L-Proline + 15 L-Isoleucine  (cytoplasm)

8997. r_AT250_GQ_6801396_subunit_degradation
   741 H2O + 741 ATP + AT250_GQ_6801396_subunit => 741 H+ + 741 Phosphate + 30 L-Glutamine + 39 L-Glutamate + 741 ADP + 7 L-Methionine + 62 L-Serine + 26 L-Alanine + 31 L-Aspartate + 34 Glycine + 24 L-Asparagine + 18 L-Arginine + 6 L-Tryptophan + 26 L-Phenylalanine + 38 L-Lysine + 21 L-Tyrosine + 32 L-Threonine + 13 L-Cysteine + 54 L-Leucine + 16 L-Histidine + 36 L-Valine + 26 L-Proline + 32 L-Isoleucine  (cytoplasm)

8998. r_AT250_GQ_6804378_subunit_degradation
   3315 H2O + 3315 ATP + AT250_GQ_6804378_subunit => 3315 H+ + 3315 Phosphate + 253 L-Glutamine + 149 L-Glutamate + 3315 ADP + 30 L-Methionine + 274 L-Serine + 179 L-Alanine + 135 L-Aspartate + 112 Glycine + 182 L-Asparagine + 85 L-Arginine + 22 L-Tryptophan + 67 L-Phenylalanine + 115 L-Lysine + 65 L-Tyrosine + 157 L-Threonine + 2 L-Cysteine + 148 L-Leucine + 76 L-Histidine + 150 L-Valine + 259 L-Proline + 91 L-Isoleucine  (cytoplasm)

8999. r_AT250_GQ_6805290_SP_degradation
   27 H2O + 27 ATP + AT250_GQ_6805290_sp => 27 H+ + 27 Phosphate + L-Glutamine + 27 ADP + L-Methionine + Glycine + L-Tryptophan + L-Phenylalanine + L-Lysine + 3 L-Tyrosine + L-Cysteine + 5 L-Leucine + 2 L-Valine + 4 L-Isoleucine  (cytoplasm)

9000. r_PAS_FragB_0071_SP_degradation
   27 H2O + 27 ATP + PAS_FragB_0071_sp => 27 H+ + 27 Phosphate + L-Glutamine + 2 L-Glutamate + 27 ADP + L-Methionine + L-Serine + L-Alanine + Glycine + L-Arginine + 2 L-Lysine + L-Threonine + L-Cysteine + 4 L-Leucine + 2 L-Histidine + 3 L-Isoleucine  (cytoplasm)

9001. r_PAS_chr1-1_0011_SP_degradation
   26 H2O + 26 ATP + PAS_chr1-1_0011_sp => 26 H+ + 26 Phosphate + 26 ADP + L-Methionine + L-Serine + 5 L-Alanine + 2 L-Arginine + L-Threonine + 2 L-Cysteine + L-Leucine + L-Histidine + 2 L-Valine + 4 L-Isoleucine  (cytoplasm)

9002. r_PAS_chr1-1_0023_SP_degradation
   27 H2O + 27 ATP + PAS_chr1-1_0023_sp => 27 H+ + 27 Phosphate + L-Glutamine + 2 L-Glutamate + 27 ADP + L-Methionine + 3 L-Serine + L-Aspartate + Glycine + 2 L-Phenylalanine + 3 L-Lysine + L-Threonine + L-Leucine + 3 L-Valine + L-Proline + L-Isoleucine  (cytoplasm)

9003. r_PAS_chr1-1_0035_SP_degradation
   27 H2O + 27 ATP + PAS_chr1-1_0035_sp => 27 H+ + 27 Phosphate + 2 L-Glutamine + 2 L-Glutamate + 27 ADP + L-Methionine + 2 L-Serine + L-Alanine + L-Aspartate + Glycine + L-Asparagine + L-Phenylalanine + L-Threonine + 3 L-Leucine + 3 L-Valine + L-Proline + L-Isoleucine  (cytoplasm)

9004. r_PAS_chr1-1_0123_SP_degradation
   27 H2O + 27 ATP + PAS_chr1-1_0123_sp => 27 H+ + 27 Phosphate + 4 L-Glutamine + 27 ADP + L-Methionine + L-Serine + L-Aspartate + Glycine + 3 L-Asparagine + L-Tryptophan + 2 L-Lysine + 3 L-Leucine + 2 L-Histidine + 2 L-Valine  (cytoplasm)

9005. r_PAS_chr1-1_0237_SP_degradation
   26 H2O + 26 ATP + PAS_chr1-1_0237_sp => 26 H+ + 26 Phosphate + L-Glutamine + 26 ADP + L-Methionine + 3 L-Serine + 2 L-Alanine + L-Arginine + L-Lysine + L-Threonine + L-Cysteine + 3 L-Leucine + 4 L-Valine + 2 L-Isoleucine  (cytoplasm)

9006. r_PAS_chr1-1_0437_SP_degradation
   27 H2O + 27 ATP + PAS_chr1-1_0437_sp => 27 H+ + 27 Phosphate + 2 L-Glutamine + L-Glutamate + 27 ADP + L-Methionine + L-Serine + 2 L-Alanine + L-Aspartate + L-Asparagine + 2 L-Arginine + 3 L-Lysine + L-Tyrosine + 2 L-Threonine + 2 L-Leucine + L-Histidine + L-Isoleucine  (cytoplasm)

9007. r_PAS_chr1-3_0202_SP_degradation
   27 H2O + 27 ATP + PAS_chr1-3_0202_sp => 27 H+ + 27 Phosphate + L-Glutamate + 27 ADP + L-Methionine + 2 L-Serine + L-Aspartate + L-Arginine + 3 L-Phenylalanine + L-Lysine + L-Threonine + 3 L-Leucine + 3 L-Valine + 3 L-Proline + L-Isoleucine  (cytoplasm)

9008. r_PAS_chr1-3_0236_SP_degradation
   27 H2O + 27 ATP + PAS_chr1-3_0236_sp => 27 H+ + 27 Phosphate + L-Glutamate + 27 ADP + L-Methionine + L-Serine + L-Alanine + 2 L-Aspartate + Glycine + L-Asparagine + 3 L-Arginine + L-Tryptophan + L-Lysine + L-Tyrosine + L-Threonine + 2 L-Leucine + 2 L-Valine + L-Proline + L-Isoleucine  (cytoplasm)

9009. r_PAS_chr1-4_0037_SP_degradation
   27 H2O + 27 ATP + PAS_chr1-4_0037_sp => 27 H+ + 27 Phosphate + L-Glutamine + 27 ADP + L-Methionine + L-Serine + L-Alanine + 2 Glycine + 3 L-Arginine + 2 L-Phenylalanine + L-Threonine + 6 L-Leucine + L-Histidine + L-Valine + L-Isoleucine  (cytoplasm)

9010. r_PAS_chr1-4_0091_subunit_degradation
   282 H2O + 282 ATP + PAS_chr1-4_0091_subunit => 282 H+ + 282 Phosphate + 8 L-Glutamine + 16 L-Glutamate + 282 ADP + 7 L-Methionine + 13 L-Serine + 7 L-Alanine + 18 L-Aspartate + 12 Glycine + 7 L-Asparagine + 12 L-Arginine + 2 L-Tryptophan + 5 L-Phenylalanine + 30 L-Lysine + 7 L-Tyrosine + 8 L-Threonine + 3 L-Cysteine + 26 L-Leucine + 4 L-Histidine + 14 L-Valine + 7 L-Proline + 12 L-Isoleucine  (cytoplasm)

9011. r_PAS_chr1-4_0629_SP_degradation
   27 H2O + 27 ATP + PAS_chr1-4_0629_sp => 27 H+ + 27 Phosphate + 2 L-Glutamate + 27 ADP + L-Methionine + L-Serine + 2 L-Alanine + L-Aspartate + Glycine + 2 L-Arginine + L-Tryptophan + 2 L-Phenylalanine + 2 L-Leucine + 2 L-Valine + 2 L-Proline + 2 L-Isoleucine  (cytoplasm)

9012. r_PAS_chr2-1_0039_subunit_degradation
   1190 H2O + 1190 ATP + PAS_chr2-1_0039_subunit => 1190 H+ + 1190 Phosphate + 41 L-Glutamine + 69 L-Glutamate + 1190 ADP + 21 L-Methionine + 86 L-Serine + 28 L-Alanine + 57 L-Aspartate + 27 Glycine + 79 L-Asparagine + 26 L-Arginine + 6 L-Tryptophan + 58 L-Phenylalanine + 74 L-Lysine + 31 L-Tyrosine + 41 L-Threonine + 9 L-Cysteine + 116 L-Leucine + 15 L-Histidine + 49 L-Valine + 14 L-Proline + 70 L-Isoleucine  (cytoplasm)

9013. r_PAS_chr2-1_0417_SP_degradation
   24 H2O + 24 ATP + PAS_chr2-1_0417_sp => 24 H+ + 24 Phosphate + L-Glutamine + 24 ADP + L-Methionine + 2 L-Serine + Glycine + L-Asparagine + L-Arginine + 2 L-Tryptophan + 3 L-Phenylalanine + L-Cysteine + 3 L-Leucine + 2 L-Valine + L-Isoleucine  (cytoplasm)

9014. r_PAS_chr2-1_0433_SP_degradation
   27 H2O + 27 ATP + PAS_chr2-1_0433_sp => 27 H+ + 27 Phosphate + L-Glutamine + 4 L-Glutamate + 27 ADP + 2 L-Methionine + L-Serine + L-Alanine + L-Aspartate + L-Phenylalanine + L-Lysine + L-Threonine + L-Leucine + L-Valine + 3 L-Proline + 3 L-Isoleucine  (cytoplasm)

9015. r_PAS_chr2-1_0546_SP_degradation
   27 H2O + 27 ATP + PAS_chr2-1_0546_sp => 27 H+ + 27 Phosphate + 2 L-Glutamine + 2 L-Glutamate + 27 ADP + L-Methionine + 2 L-Alanine + L-Asparagine + L-Arginine + L-Tryptophan + L-Threonine + 2 L-Leucine + 4 L-Valine + 2 L-Proline + 2 L-Isoleucine  (cytoplasm)

9016. r_PAS_chr2-1_0564_SP_degradation
   48 H2O + 48 ATP + PAS_chr2-1_0564_sp => 48 H+ + 48 Phosphate + 2 L-Glutamine + 48 ADP + 2 L-Methionine + L-Serine + 3 L-Alanine + L-Aspartate + Glycine + 2 L-Asparagine + L-Arginine + 2 L-Phenylalanine + 3 L-Lysine + 2 L-Threonine + L-Cysteine + 9 L-Leucine + L-Histidine + 2 L-Valine + 3 L-Proline + L-Isoleucine  (cytoplasm)

9017. r_PAS_chr2-1_0589_SP_degradation
   27 H2O + 27 ATP + PAS_chr2-1_0589_sp => 27 H+ + 27 Phosphate + L-Glutamate + 27 ADP + L-Methionine + 2 L-Serine + 2 L-Alanine + L-Aspartate + Glycine + 2 L-Asparagine + L-Arginine + L-Lysine + L-Tyrosine + 2 L-Threonine + 2 L-Leucine + 2 L-Valine + L-Proline + L-Isoleucine  (cytoplasm)

9018. r_PAS_chr2-1_0633_SP_degradation
   19 H2O + 19 ATP + PAS_chr2-1_0633_sp => 19 H+ + 19 Phosphate + 19 ADP + L-Methionine + 2 L-Serine + L-Alanine + 2 L-Phenylalanine + L-Lysine + L-Tyrosine + L-Cysteine + 3 L-Leucine + L-Valine + 2 L-Isoleucine  (cytoplasm)

9019. r_PAS_chr2-1_0636_SP_degradation
   27 H2O + 27 ATP + PAS_chr2-1_0636_sp => 27 H+ + 27 Phosphate + L-Glutamate + 27 ADP + L-Methionine + 3 L-Serine + 3 L-Alanine + L-Asparagine + 2 L-Phenylalanine + 4 L-Leucine + 3 L-Valine + 3 L-Isoleucine  (cytoplasm)

9020. r_PAS_chr2-1_0699_SP_degradation
   27 H2O + 27 ATP + PAS_chr2-1_0699_sp => 27 H+ + 27 Phosphate + 2 L-Glutamine + 2 L-Glutamate + 27 ADP + L-Methionine + 5 L-Serine + L-Alanine + L-Aspartate + Glycine + L-Asparagine + L-Lysine + 2 L-Leucine + L-Histidine + L-Valine + 2 L-Proline  (cytoplasm)

9021. r_PAS_chr2-1_0772_SP_degradation
   29 H2O + 29 ATP + PAS_chr2-1_0772_sp => 29 H+ + 29 Phosphate + 29 ADP + L-Methionine + 2 L-Serine + 2 L-Alanine + L-Aspartate + 2 Glycine + L-Arginine + 4 L-Phenylalanine + L-Lysine + L-Threonine + L-Cysteine + 4 L-Leucine + L-Histidine + L-Proline + L-Isoleucine  (cytoplasm)

9022. r_PAS_chr2-2_0114_SP_degradation
   26 H2O + 26 ATP + PAS_chr2-2_0114_sp => 26 H+ + 26 Phosphate + L-Glutamine + 26 ADP + L-Methionine + 2 L-Alanine + Glycine + L-Asparagine + L-Arginine + 2 L-Phenylalanine + L-Lysine + 2 L-Cysteine + 3 L-Leucine + L-Valine + 4 L-Isoleucine  (cytoplasm)

9023. r_PAS_chr2-2_0185_SP_degradation
   27 H2O + 27 ATP + PAS_chr2-2_0185_sp => 27 H+ + 27 Phosphate + 2 L-Glutamine + 2 L-Glutamate + 27 ADP + L-Methionine + 3 L-Serine + 2 L-Aspartate + Glycine + 2 L-Arginine + L-Phenylalanine + L-Lysine + L-Tyrosine + 4 L-Leucine + L-Proline  (cytoplasm)

9024. r_PAS_chr2-2_0427_SP_degradation
   29 H2O + 29 ATP + PAS_chr2-2_0427_sp => 29 H+ + 29 Phosphate + L-Glutamate + 29 ADP + 2 L-Methionine + L-Serine + 3 L-Alanine + L-Aspartate + L-Arginine + 3 L-Phenylalanine + L-Threonine + 6 L-Leucine + 2 L-Proline + 2 L-Isoleucine  (cytoplasm)

9025. r_PAS_chr2-2_0445_subunit_degradation
   439 H2O + 439 ATP + PAS_chr2-2_0445_subunit => 439 H+ + 439 Phosphate + 17 L-Glutamine + 35 L-Glutamate + 439 ADP + 10 L-Methionine + 24 L-Serine + 30 L-Alanine + 24 L-Aspartate + 17 Glycine + 23 L-Asparagine + 13 L-Arginine + 15 L-Phenylalanine + 20 L-Lysine + 4 L-Tyrosine + 18 L-Threonine + 2 L-Cysteine + 24 L-Leucine + L-Histidine + 25 L-Valine + 18 L-Proline + 19 L-Isoleucine  (cytoplasm)

9026. r_PAS_chr3_0338_SP_degradation
   27 H2O + 27 ATP + PAS_chr3_0338_sp => 27 H+ + 27 Phosphate + 27 ADP + L-Methionine + L-Serine + 3 L-Alanine + L-Asparagine + L-Arginine + 3 L-Phenylalanine + L-Lysine + 3 L-Threonine + 3 L-Leucine + L-Valine + 3 L-Isoleucine  (cytoplasm)

9027. r_PAS_chr3_0343_SP_degradation
   32 H2O + 32 ATP + PAS_chr3_0343_sp => 32 H+ + 32 Phosphate + 32 ADP + 2 L-Methionine + 3 L-Serine + L-Alanine + L-Aspartate + L-Asparagine + L-Arginine + L-Phenylalanine + 2 L-Lysine + 7 L-Leucine + 3 L-Valine + L-Proline + 2 L-Isoleucine  (cytoplasm)

9028. r_PAS_chr3_0370_SP_degradation
   27 H2O + 27 ATP + PAS_chr3_0370_sp => 27 H+ + 27 Phosphate + L-Glutamine + 27 ADP + L-Methionine + Glycine + 3 L-Arginine + L-Tryptophan + L-Phenylalanine + 2 L-Lysine + 5 L-Leucine + 4 L-Valine + 2 L-Isoleucine  (cytoplasm)

9029. r_PAS_chr3_0475_SP_degradation
   27 H2O + 27 ATP + PAS_chr3_0475_sp => 27 H+ + 27 Phosphate + 6 L-Glutamate + 27 ADP + L-Methionine + 4 L-Serine + 2 L-Arginine + L-Lysine + L-Threonine + 2 L-Leucine + 3 L-Proline + L-Isoleucine  (cytoplasm)

9030. r_PAS_chr3_0483_SP_degradation
   27 H2O + 27 ATP + PAS_chr3_0483_sp => 27 H+ + 27 Phosphate + L-Glutamine + 27 ADP + L-Methionine + L-Serine + 2 L-Alanine + 2 L-Asparagine + 2 L-Arginine + L-Tryptophan + L-Phenylalanine + L-Lysine + 2 L-Threonine + 3 L-Leucine + L-Valine + 3 L-Isoleucine  (cytoplasm)

9031. r_PAS_chr3_0515_SP_degradation
   27 H2O + 27 ATP + PAS_chr3_0515_sp => 27 H+ + 27 Phosphate + L-Glutamine + 27 ADP + 2 L-Methionine + 2 L-Serine + L-Alanine + L-Aspartate + Glycine + L-Asparagine + 2 L-Arginine + L-Phenylalanine + 2 L-Lysine + L-Threonine + 2 L-Leucine + L-Valine + L-Proline + 2 L-Isoleucine  (cytoplasm)

9032. r_PAS_chr3_0538_subunit_degradation
   1444 H2O + 1444 ATP + PAS_chr3_0538_subunit => 1444 H+ + 1444 Phosphate + 36 L-Glutamine + 66 L-Glutamate + 1444 ADP + 18 L-Methionine + 70 L-Serine + 69 L-Alanine + 53 L-Aspartate + 47 Glycine + 50 L-Asparagine + 56 L-Arginine + 11 L-Tryptophan + 77 L-Phenylalanine + 38 L-Lysine + 37 L-Tyrosine + 56 L-Threonine + 21 L-Cysteine + 144 L-Leucine + 27 L-Histidine + 73 L-Valine + 70 L-Proline + 93 L-Isoleucine  (cytoplasm)

9033. r_PAS_chr3_0685_SP_degradation
   26 H2O + 26 ATP + PAS_chr3_0685_sp => 26 H+ + 26 Phosphate + L-Glutamine + 26 ADP + L-Methionine + 2 L-Serine + L-Alanine + 2 Glycine + 2 L-Phenylalanine + L-Lysine + L-Threonine + L-Cysteine + 4 L-Leucine + 2 L-Valine + 2 L-Isoleucine  (cytoplasm)

9034. r_PAS_chr3_0787_SP_degradation
   27 H2O + 27 ATP + PAS_chr3_0787_sp => 27 H+ + 27 Phosphate + 27 ADP + 2 L-Methionine + 2 L-Serine + 2 L-Alanine + L-Asparagine + L-Arginine + 2 L-Phenylalanine + 3 L-Lysine + L-Cysteine + 4 L-Leucine + 2 L-Valine + L-Proline  (cytoplasm)

9035. r_PAS_chr3_1018_SP_degradation
   19 H2O + 19 ATP + PAS_chr3_1018_sp => 19 H+ + 19 Phosphate + 19 ADP + L-Methionine + 2 L-Alanine + 2 L-Phenylalanine + L-Tyrosine + L-Threonine + 3 L-Cysteine + 3 L-Leucine + 2 L-Isoleucine  (cytoplasm)

9036. r_PAS_chr3_1167_subunit_degradation
   263 H2O + 263 ATP + PAS_chr3_1167_subunit => 263 H+ + 263 Phosphate + 12 L-Glutamine + 11 L-Glutamate + 263 ADP + 5 L-Methionine + 17 L-Serine + 12 L-Alanine + 15 L-Aspartate + 16 Glycine + 11 L-Asparagine + 8 L-Arginine + 2 L-Tryptophan + 8 L-Phenylalanine + 13 L-Lysine + 9 L-Tyrosine + 14 L-Threonine + 3 L-Cysteine + 17 L-Leucine + L-Histidine + 13 L-Valine + L-Proline + 16 L-Isoleucine  (cytoplasm)

9037. r_PAS_chr3_1229_subunit_degradation
   1167 H2O + 1167 ATP + PAS_chr3_1229_subunit => 1167 H+ + 1167 Phosphate + 46 L-Glutamine + 57 L-Glutamate + 1167 ADP + 14 L-Methionine + 70 L-Serine + 26 L-Alanine + 71 L-Aspartate + 26 Glycine + 69 L-Asparagine + 35 L-Arginine + 7 L-Tryptophan + 44 L-Phenylalanine + 64 L-Lysine + 38 L-Tyrosine + 44 L-Threonine + 9 L-Cysteine + 127 L-Leucine + 22 L-Histidine + 46 L-Valine + 20 L-Proline + 64 L-Isoleucine  (cytoplasm)

9038. r_PAS_chr3_1259_SP_degradation
   27 H2O + 27 ATP + PAS_chr3_1259_sp => 27 H+ + 27 Phosphate + 2 L-Glutamate + 27 ADP + L-Methionine + 3 L-Serine + L-Aspartate + Glycine + 2 L-Asparagine + L-Tyrosine + L-Threonine + 2 L-Cysteine + 4 L-Leucine + 2 L-Valine + L-Isoleucine  (cytoplasm)

9039. r_PAS_chr4_0103_SP_degradation
   27 H2O + 27 ATP + PAS_chr4_0103_sp => 27 H+ + 27 Phosphate + 2 L-Glutamine + 27 ADP + L-Methionine + L-Serine + 2 L-Asparagine + 2 L-Arginine + L-Phenylalanine + 2 L-Lysine + 2 L-Leucine + 2 L-Histidine + 2 L-Valine + 2 L-Proline + 2 L-Isoleucine  (cytoplasm)

9040. r_PAS_chr4_0156_SP_degradation
   27 H2O + 27 ATP + PAS_chr4_0156_sp => 27 H+ + 27 Phosphate + 27 ADP + L-Methionine + 3 L-Serine + 2 L-Alanine + Glycine + L-Arginine + L-Tryptophan + 2 L-Phenylalanine + 2 L-Tyrosine + L-Threonine + 3 L-Leucine + L-Valine + 3 L-Isoleucine  (cytoplasm)

9041. r_PAS_chr4_0261_SP_degradation
   20 H2O + 20 ATP + PAS_chr4_0261_sp => 20 H+ + 20 Phosphate + 20 ADP + L-Methionine + 2 L-Alanine + Glycine + L-Lysine + L-Tyrosine + 2 L-Cysteine + 4 L-Leucine + L-Valine + 3 L-Isoleucine  (cytoplasm)

9042. r_PAS_chr4_0395_SP_degradation
   27 H2O + 27 ATP + PAS_chr4_0395_sp => 27 H+ + 27 Phosphate + 3 L-Glutamate + 27 ADP + L-Methionine + L-Serine + 2 L-Alanine + 2 L-Aspartate + L-Arginine + L-Tryptophan + L-Phenylalanine + 3 L-Tyrosine + 2 L-Threonine + 2 L-Valine + L-Proline + L-Isoleucine  (cytoplasm)

9043. r_PAS_chr4_0403_SP_degradation
   27 H2O + 27 ATP + PAS_chr4_0403_sp => 27 H+ + 27 Phosphate + L-Glutamine + 27 ADP + L-Methionine + L-Serine + 2 L-Alanine + L-Aspartate + L-Asparagine + L-Arginine + L-Phenylalanine + 2 L-Threonine + 5 L-Leucine + L-Valine + L-Proline + 3 L-Isoleucine  (cytoplasm)

9044. r_PAS_chr4_0606_SP_degradation
   27 H2O + 27 ATP + PAS_chr4_0606_sp => 27 H+ + 27 Phosphate + 27 ADP + 2 L-Methionine + L-Alanine + L-Aspartate + 2 Glycine + L-Phenylalanine + 3 L-Lysine + 3 L-Tyrosine + 3 L-Threonine + L-Leucine + L-Valine + 2 L-Proline + L-Isoleucine  (cytoplasm)

9045. r_PAS_chr4_0775_SP_degradation
   27 H2O + 27 ATP + PAS_chr4_0775_sp => 27 H+ + 27 Phosphate + 27 ADP + L-Methionine + 2 L-Serine + L-Aspartate + Glycine + L-Asparagine + L-Arginine + L-Phenylalanine + 4 L-Leucine + 2 L-Histidine + 7 L-Isoleucine  (cytoplasm)

9046. r_PAS_chr4_0844_SP_degradation
   28 H2O + 28 ATP + PAS_chr4_0844_sp => 28 H+ + 28 Phosphate + 2 L-Glutamine + 28 ADP + L-Methionine + 2 L-Serine + 4 L-Alanine + 2 L-Asparagine + L-Tryptophan + L-Phenylalanine + L-Lysine + 2 L-Threonine + 3 L-Leucine + L-Valine + 2 L-Isoleucine  (cytoplasm)

9047. PAS_c121_0005 folding into n (PAS_c121_0005_folding_n)
   PAS_c121_0005_peptide => PAS_c121_0005_folding  (nucleus)

9048. PAS_c121_0005 Misfolding (PAS_c121_0005_misfold_n)
   PAS_c121_0005_folding => PAS_c121_0005_misfolding  (nucleus)

9049. PAS_c121_0005 Misfolding (PAS_c121_0005_degradation_misfolding_n)
   PAS_c121_0005_misfolding => PAS_c121_0005_subunit  (nucleus)

9050. PAS_chr1-1_0004 folding into n (PAS_chr1-1_0004_folding_n)
   PAS_chr1-1_0004_peptide => PAS_chr1-1_0004_folding  (nucleus)

9051. PAS_chr1-1_0004 Misfolding (PAS_chr1-1_0004_misfold_n)
   PAS_chr1-1_0004_folding => PAS_chr1-1_0004_misfolding  (nucleus)

9052. PAS_chr1-1_0004 Misfolding (PAS_chr1-1_0004_degradation_misfolding_n)
   PAS_chr1-1_0004_misfolding => PAS_chr1-1_0004_subunit  (nucleus)

9053. PAS_chr1-1_0022 folding into n (PAS_chr1-1_0022_folding_n)
   PAS_chr1-1_0022_peptide => PAS_chr1-1_0022_folding  (nucleus)

9054. PAS_chr1-1_0022 Misfolding (PAS_chr1-1_0022_misfold_n)
   PAS_chr1-1_0022_folding => PAS_chr1-1_0022_misfolding  (nucleus)

9055. PAS_chr1-1_0022 Misfolding (PAS_chr1-1_0022_degradation_misfolding_n)
   PAS_chr1-1_0022_misfolding => PAS_chr1-1_0022_subunit  (nucleus)

9056. PAS_chr1-1_0046 folding into n (PAS_chr1-1_0046_folding_n)
   PAS_chr1-1_0046_peptide => PAS_chr1-1_0046_folding  (nucleus)

9057. PAS_chr1-1_0046 Misfolding (PAS_chr1-1_0046_misfold_n)
   PAS_chr1-1_0046_folding => PAS_chr1-1_0046_misfolding  (nucleus)

9058. PAS_chr1-1_0046 Misfolding (PAS_chr1-1_0046_degradation_misfolding_n)
   PAS_chr1-1_0046_misfolding => PAS_chr1-1_0046_subunit  (nucleus)

9059. PAS_chr1-1_0058 folding into n (PAS_chr1-1_0058_folding_n)
   PAS_chr1-1_0058_peptide => PAS_chr1-1_0058_folding  (nucleus)

9060. PAS_chr1-1_0058 Misfolding (PAS_chr1-1_0058_misfold_n)
   PAS_chr1-1_0058_folding => PAS_chr1-1_0058_misfolding  (nucleus)

9061. PAS_chr1-1_0058 Misfolding (PAS_chr1-1_0058_degradation_misfolding_n)
   PAS_chr1-1_0058_misfolding => PAS_chr1-1_0058_subunit  (nucleus)

9062. PAS_chr1-1_0061 folding into n (PAS_chr1-1_0061_folding_n)
   PAS_chr1-1_0061_peptide => PAS_chr1-1_0061_folding  (nucleus)

9063. PAS_chr1-1_0061 Misfolding (PAS_chr1-1_0061_misfold_n)
   PAS_chr1-1_0061_folding => PAS_chr1-1_0061_misfolding  (nucleus)

9064. PAS_chr1-1_0061 Misfolding (PAS_chr1-1_0061_degradation_misfolding_n)
   PAS_chr1-1_0061_misfolding => PAS_chr1-1_0061_subunit  (nucleus)

9065. PAS_chr1-1_0065 folding into n (PAS_chr1-1_0065_folding_n)
   PAS_chr1-1_0065_peptide => PAS_chr1-1_0065_folding  (nucleus)

9066. PAS_chr1-1_0065 Misfolding (PAS_chr1-1_0065_misfold_n)
   PAS_chr1-1_0065_folding => PAS_chr1-1_0065_misfolding  (nucleus)

9067. PAS_chr1-1_0065 Misfolding (PAS_chr1-1_0065_degradation_misfolding_n)
   PAS_chr1-1_0065_misfolding => PAS_chr1-1_0065_subunit  (nucleus)

9068. PAS_chr1-1_0088 folding into n (PAS_chr1-1_0088_folding_n)
   PAS_chr1-1_0088_peptide => PAS_chr1-1_0088_folding  (nucleus)

9069. PAS_chr1-1_0088 Misfolding (PAS_chr1-1_0088_misfold_n)
   PAS_chr1-1_0088_folding => PAS_chr1-1_0088_misfolding  (nucleus)

9070. PAS_chr1-1_0088 Misfolding (PAS_chr1-1_0088_degradation_misfolding_n)
   PAS_chr1-1_0088_misfolding => PAS_chr1-1_0088_subunit  (nucleus)

9071. PAS_chr1-1_0179 folding into n (PAS_chr1-1_0179_folding_n)
   PAS_chr1-1_0179_peptide => PAS_chr1-1_0179_folding  (nucleus)

9072. PAS_chr1-1_0179 Misfolding (PAS_chr1-1_0179_misfold_n)
   PAS_chr1-1_0179_folding => PAS_chr1-1_0179_misfolding  (nucleus)

9073. PAS_chr1-1_0179 Misfolding (PAS_chr1-1_0179_degradation_misfolding_n)
   PAS_chr1-1_0179_misfolding => PAS_chr1-1_0179_subunit  (nucleus)

9074. PAS_chr1-1_0187 folding into n (PAS_chr1-1_0187_folding_n)
   PAS_chr1-1_0187_peptide => PAS_chr1-1_0187_folding  (nucleus)

9075. PAS_chr1-1_0187 Misfolding (PAS_chr1-1_0187_misfold_n)
   PAS_chr1-1_0187_folding => PAS_chr1-1_0187_misfolding  (nucleus)

9076. PAS_chr1-1_0187 Misfolding (PAS_chr1-1_0187_degradation_misfolding_n)
   PAS_chr1-1_0187_misfolding => PAS_chr1-1_0187_subunit  (nucleus)

9077. PAS_chr1-1_0291 folding into n (PAS_chr1-1_0291_folding_n)
   PAS_chr1-1_0291_peptide => PAS_chr1-1_0291_folding  (nucleus)

9078. PAS_chr1-1_0291 Misfolding (PAS_chr1-1_0291_misfold_n)
   PAS_chr1-1_0291_folding => PAS_chr1-1_0291_misfolding  (nucleus)

9079. PAS_chr1-1_0291 Misfolding (PAS_chr1-1_0291_degradation_misfolding_n)
   PAS_chr1-1_0291_misfolding => PAS_chr1-1_0291_subunit  (nucleus)

9080. PAS_chr1-1_0292 folding into n (PAS_chr1-1_0292_folding_n)
   PAS_chr1-1_0292_peptide => PAS_chr1-1_0292_folding  (nucleus)

9081. PAS_chr1-1_0292 Misfolding (PAS_chr1-1_0292_misfold_n)
   PAS_chr1-1_0292_folding => PAS_chr1-1_0292_misfolding  (nucleus)

9082. PAS_chr1-1_0292 Misfolding (PAS_chr1-1_0292_degradation_misfolding_n)
   PAS_chr1-1_0292_misfolding => PAS_chr1-1_0292_subunit  (nucleus)

9083. PAS_chr1-1_0331 folding into n (PAS_chr1-1_0331_folding_n)
   PAS_chr1-1_0331_peptide => PAS_chr1-1_0331_folding  (nucleus)

9084. PAS_chr1-1_0331 Misfolding (PAS_chr1-1_0331_misfold_n)
   PAS_chr1-1_0331_folding => PAS_chr1-1_0331_misfolding  (nucleus)

9085. PAS_chr1-1_0331 Misfolding (PAS_chr1-1_0331_degradation_misfolding_n)
   PAS_chr1-1_0331_misfolding => PAS_chr1-1_0331_subunit  (nucleus)

9086. PAS_chr1-1_0335 folding into n (PAS_chr1-1_0335_folding_n)
   PAS_chr1-1_0335_peptide => PAS_chr1-1_0335_folding  (nucleus)

9087. PAS_chr1-1_0335 Misfolding (PAS_chr1-1_0335_misfold_n)
   PAS_chr1-1_0335_folding => PAS_chr1-1_0335_misfolding  (nucleus)

9088. PAS_chr1-1_0335 Misfolding (PAS_chr1-1_0335_degradation_misfolding_n)
   PAS_chr1-1_0335_misfolding => PAS_chr1-1_0335_subunit  (nucleus)

9089. PAS_chr1-1_0349 folding into n (PAS_chr1-1_0349_folding_n)
   PAS_chr1-1_0349_peptide => PAS_chr1-1_0349_folding  (nucleus)

9090. PAS_chr1-1_0349 Misfolding (PAS_chr1-1_0349_misfold_n)
   PAS_chr1-1_0349_folding => PAS_chr1-1_0349_misfolding  (nucleus)

9091. PAS_chr1-1_0349 Misfolding (PAS_chr1-1_0349_degradation_misfolding_n)
   PAS_chr1-1_0349_misfolding => PAS_chr1-1_0349_subunit  (nucleus)

9092. PAS_chr1-1_0377 folding into n (PAS_chr1-1_0377_folding_n)
   PAS_chr1-1_0377_peptide => PAS_chr1-1_0377_folding  (nucleus)

9093. PAS_chr1-1_0377 Misfolding (PAS_chr1-1_0377_misfold_n)
   PAS_chr1-1_0377_folding => PAS_chr1-1_0377_misfolding  (nucleus)

9094. PAS_chr1-1_0377 Misfolding (PAS_chr1-1_0377_degradation_misfolding_n)
   PAS_chr1-1_0377_misfolding => PAS_chr1-1_0377_subunit  (nucleus)

9095. PAS_chr1-1_0414 folding into n (PAS_chr1-1_0414_folding_n)
   PAS_chr1-1_0414_peptide => PAS_chr1-1_0414_folding  (nucleus)

9096. PAS_chr1-1_0414 Misfolding (PAS_chr1-1_0414_misfold_n)
   PAS_chr1-1_0414_folding => PAS_chr1-1_0414_misfolding  (nucleus)

9097. PAS_chr1-1_0414 Misfolding (PAS_chr1-1_0414_degradation_misfolding_n)
   PAS_chr1-1_0414_misfolding => PAS_chr1-1_0414_subunit  (nucleus)

9098. PAS_chr1-1_0443 folding into n (PAS_chr1-1_0443_folding_n)
   PAS_chr1-1_0443_peptide => PAS_chr1-1_0443_folding  (nucleus)

9099. PAS_chr1-1_0443 Misfolding (PAS_chr1-1_0443_misfold_n)
   PAS_chr1-1_0443_folding => PAS_chr1-1_0443_misfolding  (nucleus)

9100. PAS_chr1-1_0443 Misfolding (PAS_chr1-1_0443_degradation_misfolding_n)
   PAS_chr1-1_0443_misfolding => PAS_chr1-1_0443_subunit  (nucleus)

9101. PAS_chr1-3_0056 folding into n (PAS_chr1-3_0056_folding_n)
   PAS_chr1-3_0056_peptide => PAS_chr1-3_0056_folding  (nucleus)

9102. PAS_chr1-3_0056 Misfolding (PAS_chr1-3_0056_misfold_n)
   PAS_chr1-3_0056_folding => PAS_chr1-3_0056_misfolding  (nucleus)

9103. PAS_chr1-3_0056 Misfolding (PAS_chr1-3_0056_degradation_misfolding_n)
   PAS_chr1-3_0056_misfolding => PAS_chr1-3_0056_subunit  (nucleus)

9104. PAS_chr1-3_0110 folding into n (PAS_chr1-3_0110_folding_n)
   PAS_chr1-3_0110_peptide => PAS_chr1-3_0110_folding  (nucleus)

9105. PAS_chr1-3_0110 Misfolding (PAS_chr1-3_0110_misfold_n)
   PAS_chr1-3_0110_folding => PAS_chr1-3_0110_misfolding  (nucleus)

9106. PAS_chr1-3_0110 Misfolding (PAS_chr1-3_0110_degradation_misfolding_n)
   PAS_chr1-3_0110_misfolding => PAS_chr1-3_0110_subunit  (nucleus)

9107. PAS_chr1-3_0112 folding into n (PAS_chr1-3_0112_folding_n)
   PAS_chr1-3_0112_peptide => PAS_chr1-3_0112_folding  (nucleus)

9108. PAS_chr1-3_0112 Misfolding (PAS_chr1-3_0112_misfold_n)
   PAS_chr1-3_0112_folding => PAS_chr1-3_0112_misfolding  (nucleus)

9109. PAS_chr1-3_0112 Misfolding (PAS_chr1-3_0112_degradation_misfolding_n)
   PAS_chr1-3_0112_misfolding => PAS_chr1-3_0112_subunit  (nucleus)

9110. PAS_chr1-3_0123 folding into n (PAS_chr1-3_0123_folding_n)
   PAS_chr1-3_0123_peptide => PAS_chr1-3_0123_folding  (nucleus)

9111. PAS_chr1-3_0123 Misfolding (PAS_chr1-3_0123_misfold_n)
   PAS_chr1-3_0123_folding => PAS_chr1-3_0123_misfolding  (nucleus)

9112. PAS_chr1-3_0123 Misfolding (PAS_chr1-3_0123_degradation_misfolding_n)
   PAS_chr1-3_0123_misfolding => PAS_chr1-3_0123_subunit  (nucleus)

9113. PAS_chr1-3_0188 folding into n (PAS_chr1-3_0188_folding_n)
   PAS_chr1-3_0188_peptide => PAS_chr1-3_0188_folding  (nucleus)

9114. PAS_chr1-3_0188 Misfolding (PAS_chr1-3_0188_misfold_n)
   PAS_chr1-3_0188_folding => PAS_chr1-3_0188_misfolding  (nucleus)

9115. PAS_chr1-3_0188 Misfolding (PAS_chr1-3_0188_degradation_misfolding_n)
   PAS_chr1-3_0188_misfolding => PAS_chr1-3_0188_subunit  (nucleus)

9116. PAS_chr1-3_0228 folding into n (PAS_chr1-3_0228_folding_n)
   PAS_chr1-3_0228_peptide => PAS_chr1-3_0228_folding  (nucleus)

9117. PAS_chr1-3_0228 Misfolding (PAS_chr1-3_0228_misfold_n)
   PAS_chr1-3_0228_folding => PAS_chr1-3_0228_misfolding  (nucleus)

9118. PAS_chr1-3_0228 Misfolding (PAS_chr1-3_0228_degradation_misfolding_n)
   PAS_chr1-3_0228_misfolding => PAS_chr1-3_0228_subunit  (nucleus)

9119. PAS_chr1-3_0272 folding into n (PAS_chr1-3_0272_folding_n)
   PAS_chr1-3_0272_peptide => PAS_chr1-3_0272_folding  (nucleus)

9120. PAS_chr1-3_0272 Misfolding (PAS_chr1-3_0272_misfold_n)
   PAS_chr1-3_0272_folding => PAS_chr1-3_0272_misfolding  (nucleus)

9121. PAS_chr1-3_0272 Misfolding (PAS_chr1-3_0272_degradation_misfolding_n)
   PAS_chr1-3_0272_misfolding => PAS_chr1-3_0272_subunit  (nucleus)

9122. PAS_chr1-4_0211 folding into n (PAS_chr1-4_0211_folding_n)
   PAS_chr1-4_0211_peptide => PAS_chr1-4_0211_folding  (nucleus)

9123. PAS_chr1-4_0211 Misfolding (PAS_chr1-4_0211_misfold_n)
   PAS_chr1-4_0211_folding => PAS_chr1-4_0211_misfolding  (nucleus)

9124. PAS_chr1-4_0211 Misfolding (PAS_chr1-4_0211_degradation_misfolding_n)
   PAS_chr1-4_0211_misfolding => PAS_chr1-4_0211_subunit  (nucleus)

9125. PAS_chr1-4_0276 folding into n (PAS_chr1-4_0276_folding_n)
   PAS_chr1-4_0276_peptide => PAS_chr1-4_0276_folding  (nucleus)

9126. PAS_chr1-4_0276 Misfolding (PAS_chr1-4_0276_misfold_n)
   PAS_chr1-4_0276_folding => PAS_chr1-4_0276_misfolding  (nucleus)

9127. PAS_chr1-4_0276 Misfolding (PAS_chr1-4_0276_degradation_misfolding_n)
   PAS_chr1-4_0276_misfolding => PAS_chr1-4_0276_subunit  (nucleus)

9128. PAS_chr1-4_0277 folding into n (PAS_chr1-4_0277_folding_n)
   PAS_chr1-4_0277_peptide => PAS_chr1-4_0277_folding  (nucleus)

9129. PAS_chr1-4_0277 Misfolding (PAS_chr1-4_0277_misfold_n)
   PAS_chr1-4_0277_folding => PAS_chr1-4_0277_misfolding  (nucleus)

9130. PAS_chr1-4_0277 Misfolding (PAS_chr1-4_0277_degradation_misfolding_n)
   PAS_chr1-4_0277_misfolding => PAS_chr1-4_0277_subunit  (nucleus)

9131. PAS_chr1-4_0285 folding into n (PAS_chr1-4_0285_folding_n)
   PAS_chr1-4_0285_peptide => PAS_chr1-4_0285_folding  (nucleus)

9132. PAS_chr1-4_0285 Misfolding (PAS_chr1-4_0285_misfold_n)
   PAS_chr1-4_0285_folding => PAS_chr1-4_0285_misfolding  (nucleus)

9133. PAS_chr1-4_0285 Misfolding (PAS_chr1-4_0285_degradation_misfolding_n)
   PAS_chr1-4_0285_misfolding => PAS_chr1-4_0285_subunit  (nucleus)

9134. PAS_chr1-4_0311 folding into n (PAS_chr1-4_0311_folding_n)
   PAS_chr1-4_0311_peptide => PAS_chr1-4_0311_folding  (nucleus)

9135. PAS_chr1-4_0311 Misfolding (PAS_chr1-4_0311_misfold_n)
   PAS_chr1-4_0311_folding => PAS_chr1-4_0311_misfolding  (nucleus)

9136. PAS_chr1-4_0311 Misfolding (PAS_chr1-4_0311_degradation_misfolding_n)
   PAS_chr1-4_0311_misfolding => PAS_chr1-4_0311_subunit  (nucleus)

9137. PAS_chr1-4_0319 folding into n (PAS_chr1-4_0319_folding_n)
   PAS_chr1-4_0319_peptide => PAS_chr1-4_0319_folding  (nucleus)

9138. PAS_chr1-4_0319 Misfolding (PAS_chr1-4_0319_misfold_n)
   PAS_chr1-4_0319_folding => PAS_chr1-4_0319_misfolding  (nucleus)

9139. PAS_chr1-4_0319 Misfolding (PAS_chr1-4_0319_degradation_misfolding_n)
   PAS_chr1-4_0319_misfolding => PAS_chr1-4_0319_subunit  (nucleus)

9140. PAS_chr1-4_0356 folding into n (PAS_chr1-4_0356_folding_n)
   PAS_chr1-4_0356_peptide => PAS_chr1-4_0356_folding  (nucleus)